Xenobiotics metabolism in Vibrio parahaemolyticus AN 5034
Subsystem of AGORA2 Vibrio parahaemolyticus AN 5034, a genome-scale metabolic model of Vibrio parahaemolyticus AN 5034, version 2.01. It holds 45 reactions and 51 genes.

1. Acetophenone: carbon-dioxide ligase (APCO2L)
   Acetylbenzene + CO2 <=> Benzoyl acetate + H+  (cytosol)
   Genes: WP_005477092.1

2. alcophosphamide:NAD+ oxidoreductase (APOR)
   Aldophosphamide + H+ + NADH <=> Alcophosphamide + NAD+  (cytosol)
   Genes: WP_005482586.1 or WP_005454895.1 or WP_005483569.1 or VIPARAN5034_RS11875 or WP_005477400.1 or WP_005479913.1 or VIPARAN5034_RS13650 or VIPARAN5034_RS05915

3. 2-carboxybenzaldehyde dehydrogenase (CBZALDDH)
   H2O + NAD+ + o-Formylbenzoic acid <=> 2 H+ + NADH + Phthalate  (cytosol)
   Genes: VIPARAN5034_RS13310 or WP_005460137.1 or WP_005479551.1 or VIPARAN5034_RS13635

4. 2-chloro-2,5-dihydro-5-oxofuran-2-acetate lyase (CDHOFAL)
   H+ + 2,3,5-Trichloro-cis,cis-muconate <=> Hydrochloric Acid + 2,5-Dichloro-carboxymethylenebut-2-en-4-olide  (cytosol)
   Genes: WP_005461441.1

5. 3-Chloro-cis,cis-muconate cycloisomerisation (CLMCI)
   3-Chloro-cis,cis-muconate + H+ <=> Hydrochloric Acid + 4-Carboxymethylenebut-2-en-4-olide  (cytosol)
   Genes: WP_005461441.1

6. 2,5-Dichloro-cis,cis-muconate synthase (DCMS)
   Hydrochloric Acid + trans-2-Chlorodienelactone <=> 2,5-Dichloro-cis,cis-muconate + H+  (cytosol)
   Genes: WP_005461441.1

7. Dichloromethane chloride-lyase (chloride-hydrolysing) (DCMTHCL)
   Dichloromethane + H2O <=> 2 Hydrochloric Acid + formaldehyde  (cytosol)
   Genes: WP_005459083.1 or VIPARAN5034_RS15415 or WP_011105925.1 or VIPARAN5034_RS09565 or VIPARAN5034_RS09710 or VIPARAN5034_RS17260

8. formaldehyde:NAD+ oxidoreductase (mycothiol-formylating) (FALDOR)
   formaldehyde + Mycothiol + NAD+ <=> H+ + NADH + S-Formylmycothiol  (cytosol)
   Genes: VIPARAN5034_RS13310 or WP_005460137.1 or WP_005479551.1 or VIPARAN5034_RS13635

9. Cyclohexylamine:oxygen oxidoreductase (deaminating) (CHAOR)
   Cyclohexylamine + H2O + O2 => Cyclohexanone + Hydrogen peroxide + Ammonium  (cytosol)
   Genes: VIPARAN5034_RS14005 or WP_005490333.1

10. cyclohexane-1,2-dione acylhydrolase (decyclizing) (CHDAH)
   6-Oxohexanoate + H+ <=> Cyclohexan-1,2-dione + H2O  (cytosol)
   Genes: VIPARAN5034_RS11510

11. cis-2-Chloro-4-carboxymethylenebut-2-en-1,4-olide cis-trans-isomerase (CLCMBCT)
   cis-2-Chlorodienelactone <=> trans-2-Chlorodienelactone  (cytosol)
   Genes: VIPARAN5034_RS11515

12. cis-3-Chloro-2-propene-1-ol:NAD+ oxidoreductase (CLPOR)
   cis-3-Chloro-2-propene-1-ol + NAD+ <=> cis-3-Chloroallyl aldehyde + H+ + NADH  (cytosol)
   Genes: VIPARAN5034_RS05915 or VIPARAN5034_RS13650 or WP_005479913.1 or WP_005477400.1 or VIPARAN5034_RS11875 or WP_005483569.1 or WP_005454895.1 or WP_005482586.1

13. Cyromazine hydrolase (CMZNH)
   Cyclopropylmelamine + H2O + H+ <=> N-Cyclopropylammeline + Ammonium  (cytosol)
   Genes: VIPARAN5034_RS18830

14. N-Cyclopropylammeline Hydrolase (CPAMLNH)
   N-Cyclopropylammeline + H2O + H+ <=> N-Cyclopropylammelide + Ammonium  (cytosol)
   Genes: VIPARAN5034_RS18830

15. N-Cyclopropylammelide Hydrolase (CPALDH)
   N-Cyclopropylammelide + H2O + H+ <=> Cyanuric acid + Cyclopropylamine  (cytosol)
   Genes: VIPARAN5034_RS18830

16. Malonyl-CoA:3,4-dichloroaniline N-malonyltransferase (DCAMT)
   3,4-Dichloroaniline + Malonyl-CoA <=> N-(3,4-Dichlorophenyl)-malonamate + CoA  (cytosol)
   Genes: VIPARAN5034_RS21820 or WP_005482900.1

17. 2,4-dihydroxyacetophenone oxidoreductase (C-C-bond-cleaving) (DHAPOR)
   2,4-Dihydroxyacetophenone + O2 <=> 4-hydroxybenzoate + Formate + 2 H+  (cytosol)
   Genes: VIPARAN5034_RS23300 or WP_005479856.1

18. 5,6-dihydro-5-fluorouracil amidohydrolase (DHFUAH)
   5,6-Dihydro-5-fluorouracil + H2O <=> alpha-Fluoro-beta-ureidopropionic acid + H+  (cytosol)
   Genes: VIPARAN5034_RS23815

19. 5-deoxy-5-fluorocytidine aminohydrolase (DOFCAH)
   5-Deoxy-5-fluorocytidine + H2O + H+ <=> 5-Deoxy-5-fluorouridine + Ammonium  (cytosol)
   Genes: VIPARAN5034_RS01280

20. 9,10-Epoxyoctadecatrienoate hydrolase (EODTNTH)
   (10E,12Z,15Z)-(9S)-9-Hydroperoxyoctadeca-10,12,15-trienoic acid <=> 9,10-Epoxyoctadecatrienoic acid + H2O  (cytosol)
   Genes: WP_005482617.1

21. ATP:5-fluorodeoxyuridine 5-phosphotransferase (FDOUPT)
   5-Fluorodeoxyuridine + ATP <=> 5-Fluorodeoxyuridine monophosphate + ADP  (cytosol)
   Genes: WP_005454655.1

22. 5-fluoromuconolactone lyase (decyclizing) (FMLL)
   2-Fluoro-cis,cis-muconate + H+ <=> 5-Fluoromuconolactone  (cytosol)
   Genes: WP_005461441.1

23. 5-fluorouridine monophosphate:diphosphate phospho-alpha-D-ribosyl-transferase (FUMNPRT)
   5-Fluorouracil + H+ + 5-Phospho-alpha-D-ribose 1-diphosphate <=> 5-Fluorouridine monophosphate + Diphosphate  (cytosol)
   Genes: WP_005460097.1 or VIPARAN5034_RS13345

24. ATP:guanidinoethyyl-methyl-phosphate phosphotransferase (GEMPPT)
   ATP + Guanidinoethyl methyl phosphate <=> ADP + H+ + N-Phosphoguanidinoethyl methyl phosphate  (cytosol)
   Genes: VIPARAN5034_RS00550 or WP_005460183.1

25. Trichloroethanol:NAD+ Oxidoreductase (HMR_7038), EC 1.1.1.1
   Chloral Hydrate + H+ + NADH => Trichloroethanol + H2O + NAD+  (cytosol)
   Genes: VIPARAN5034_RS05915 or WP_005479913.1 or VIPARAN5034_RS13650 or VIPARAN5034_RS11875 or WP_005483569.1 or WP_005477400.1 or WP_005482586.1 or WP_005454895.1

26. 4-Hydroxymethylsalicylaldehyde: NAD+ Oxidoreductase (HMSALDOR)
   2-Hydroxy-4-hydroxymethyl-benzaldehyde + H2O + NAD+ <=> 4-Hydroxymethylsalicylate + 2 H+ + NADH  (cytosol)
   Genes: VIPARAN5034_RS13310 or WP_005460137.1 or WP_005479551.1 or VIPARAN5034_RS13635

27. 1-Hydroxy-2-naphthaldehyde: NAD+ Oxidoreductase (HNALDOR)
   1-Hydroxy-2-naphthaldehyde + H2O + NAD+ <=> 1-Hydroxy-2-naphthoate + 2 H+ + NADH  (cytosol)
   Genes: WP_005460137.1 or VIPARAN5034_RS13310 or VIPARAN5034_RS13635 or WP_005479551.1

28. 2-hydroxy-6-oxocyclohexane-1-carbonyl-CoA hydrolase (decyclizing) (HOCHCCOAH)
   6-Oxo-2-hydroxycyclohexane-1-carboxyl-CoA + H2O <=> 3-Hydroxypimelyl-CoA + H+  (cytosol)
   Genes: WP_005464966.1 or VIPARAN5034_RS21810

29. 4-hydroxy-5-phenyltetrahydro-1,3-oxazin-2-one:NAD+ oxidoreductase (HPTHOOR)
   4-Hydroxy-5-phenyltetrahydro-1,3-oxazin-2-one + NAD+ <=> 5-Phenyl-1,3-oxazinane-2,4-dione + H+ + NADH  (cytosol)
   Genes: VIPARAN5034_RS13650 or WP_005479913.1 or VIPARAN5034_RS05915 or WP_005454895.1 or WP_005482586.1 or VIPARAN5034_RS11875 or WP_005483569.1 or WP_005477400.1

30. 3-Isopropylbut-3-enoyl-CoA thioesterase (IPBET)
   3-Isopropylbut-3-enoyl-CoA + H2O <=> 3-Isopropylbut-3-enoic acid + CoA + 2 H+  (cytosol)
   Genes: WP_005464966.1 or VIPARAN5034_RS21810

31. 2-Ketocyclohexane-1-carboxyl-CoA Hydrolase (KCHCCOAH)
   2-Oxocyclohexane-1-carbonyl-CoA + H2O <=> 2 H+ + Pimeloyl-CoA  (cytosol)
   Genes: WP_005464966.1 or VIPARAN5034_RS21810

32. ATP:5-methyldeoxycytidine-5-phosphate phosphotransferase (MDOCPPT)
   ATP + Deoxy-5-methylcytidylate <=> 5-Methyldeoxycytidine diphosphate + ADP  (cytosol)
   Genes: WP_005484104.1

33. 3-Methylsalicylaldehyde: NAD+ Oxidoreductase (MSALDOR)
   H2O + 2-Hydroxy-3-methylbenzaldehyde + NAD+ <=> 3-Methylsalicylate + 2 H+ + NADH  (cytosol)
   Genes: WP_005460137.1 or VIPARAN5034_RS13310 or VIPARAN5034_RS13635 or WP_005479551.1

34. 1-Naphthaldehyde: NAD+ Oxidoreductase (NPTHALDOR)
   1-Naphthaldehyde + H2O + NAD+ <=> alpha-Naphthoic acid + 2 H+ + NADH  (cytosol)
   Genes: WP_005460137.1 or VIPARAN5034_RS13310 or VIPARAN5034_RS13635 or WP_005479551.1

35. 2-Naphthaldehyde: NAD+ Oxidoreductase (NPTHLTOR)
   2-Naphthaldehyde + H2O + NAD+ <=> beta-Naphthoic acid + 2 H+ + NADH  (cytosol)
   Genes: VIPARAN5034_RS13310 or WP_005460137.1 or WP_005479551.1 or VIPARAN5034_RS13635

36. Penicillin hydrolase (PCNH)
   H2O + Penicillin <=> H+ + Penicilloic acid  (cytosol)
   Genes: VIPARAN5034_RS23815

37. Pentanamide amidohydrolase (PENTAMH)
   H2O + Pentanamide <=> Valeric Acid + Ammonium  (cytosol)
   Genes: WP_005489334.1 or WP_005455306.1

38. Penicillin G Hydrolase (PNCLNH)
   H2O + Penicillin G => Benzylpenicilloic acid + H+  (cytosol)
   Genes: VIPARAN5034_RS23815

39. Paraoxon Hydrolase (POXNH)
   H2O + Paraoxon <=> 4-nitrophenolate + Diethylphosphoric acid + H+  (cytosol)
   Genes: WP_005464042.1 or VIPARAN5034_RS22630

40. Parathion Hydrolase (PTHNH)
   H2O + Parathion <=> 4-nitrophenolate + Diethylthiophosphoric acid + H+  (cytosol)
   Genes: VIPARAN5034_RS22630 or WP_005464042.1

41. 2-phenyl-1,3-propanediol monocarbamate:NAD+ oxidoreductase (PPDMCOR)
   2-Phenyl-1,3-propanediol monocarbamate + NAD+ <=> 3-Carbamoyl-2-phenylpropionaldehyde + H+ + NADH  (cytosol)
   Genes: WP_005477400.1 or VIPARAN5034_RS11875 or WP_005483569.1 or WP_005482586.1 or WP_005454895.1 or VIPARAN5034_RS05915 or WP_005479913.1 or VIPARAN5034_RS13650

42. ATP:streptomycin 6-phosphotransferase (SMCNPT)
   ATP + Streptomycin <=> ADP + Streptomycin 6-phosphate  (cytosol)
   Genes: VIPARAN5034_RS12900

43. trans-3-Chloro-2-propene-1-ol:NAD+ oxidoreductase (TCLPOR)
   NAD+ + trans-3-Chloro-2-propene-1-ol <=> H+ + NADH + trans-3-Chloroallyl aldehyde  (cytosol)
   Genes: WP_005477400.1 or VIPARAN5034_RS11875 or WP_005483569.1 or WP_005482586.1 or WP_005454895.1 or VIPARAN5034_RS05915 or WP_005479913.1 or VIPARAN5034_RS13650

44. 6-thioinosine 5-monophosphate:NAD+ oxidoreductase (TIMNPOR)
   6-Thioinosine 5-monophosphate + H2O + NAD+ <=> 6-Thioxanthine 5-monophosphate + H+ + NADH  (cytosol)
   Genes: WP_005460229.1

45. ATP:viomycin O-phosphotransferase (VMCNPT)
   ATP + Viomycin <=> ADP + H+ + O-Phosphoviomycin  (cytosol)
   Genes: WP_005477143.1 or VIPARAN5034_RS19240 or WP_005489604.1 or WP_005463392.1 or VIPARAN5034_RS08415